F. saccharivorans DSM26062 (complicatedZ/CGP): Fatty acid biosynthesis
Organism: an organism or community that the file does not name
30 reactions and 10 genes.
The model file names no subsystems; reactions are grouped by the subsystem or pathway that their identifiers have in BiGG, VMH, KEGG or MetaCyc, so a group may be only a fragment of its pathway.

1. (3R)-3-Hydroxybutanoyl-[acyl-carrier-protein] hydro-lyase (rxn05334_c0), EC 2.3.1.85, 2.3.1.86, 4.2.1.58
   (R)-3-Hydroxyoctanoyl-[acyl-carrier protein] ⇌ H2O + (2E)-Octenoyl-[acp]  (cytosol)
   Genes: HJPPFMEN_01027

2. Octanoyl-[acyl-carrier protein]:malonyl-CoA C-acyltransferase(decarboxylating, oxoacyl- and enoyl-reducing) (rxn05325_c0), EC 1.3.1.9, 2.3.1.86
   NADH + H+ + (2E)-Octenoyl-[acp] → NAD + Octanoyl-ACP  (cytosol)
   Genes: HJPPFMEN_01022

3. Octanoyl-[acyl-carrier protein]:malonyl-[acyl-carrier-protein] C-acyltransferase (decarboxylating) (rxn05343_c0), EC 2.3.1.179, 2.3.1.180, 2.3.1.41
   Octanoyl-ACP + Malonyl-acyl-carrierprotein- → CO2 + 3-oxodecanoyl-acp + ACP  (cytosol)
   Genes: HJPPFMEN_01025

4. (3R)-3-Hydroxydecanoyl-[acyl-carrier-protein]:NADP+ oxidoreductase (rxn05338_c0), EC 1.1.1.100, 2.3.1.85, 2.3.1.86
   NADP + (R)-3-Hydroxydecanoyl-[acyl-carrier protein] ⇌ NADPH + H+ + 3-oxodecanoyl-acp  (cytosol)
   Genes: HJPPFMEN_01024

5. Malonyl-CoA:[acyl-carrier-protein] S-malonyltransferase (rxn05465_c0), EC 2.3.1.39, 2.3.1.85, 2.3.1.86
   H+ + Malonyl-CoA + ACP ⇌ CoA + Malonyl-acyl-carrierprotein-  (cytosol)
   Genes: HJPPFMEN_01021 or HJPPFMEN_01023

6. butyryl-[acyl-carrier protein]:malonyl-[acyl-carrier-protein] C-acyltransferase (decarboxylating) (rxn05346_c0), EC 2.3.1.179, 2.3.1.180, 2.3.1.41
   Butyryl-ACP + Malonyl-acyl-carrierprotein- → CO2 + 3-Oxohexanoyl-[acp] + ACP  (cytosol)
   Genes: HJPPFMEN_01025

7. (3R)-3-Hydroxyhexanoyl-[acyl-carrier-protein]:NADP+ oxidoreductase (rxn05337_c0), EC 1.1.1.100, 2.3.1.85, 2.3.1.86
   NADP + D-3-Hydroxyhexanoyl-[acp] ⇌ NADPH + 3-Oxohexanoyl-[acp]  (cytosol)
   Genes: HJPPFMEN_01024

8. acetyl-CoA:[acyl-carrier-protein] S-acetyltransferase (rxn05349_c0), EC 2.3.1.179, 2.3.1.180, 2.3.1.38
   Acetyl-CoA + ACP ⇌ CoA + Acetyl-ACP  (cytosol)
   Genes: HJPPFMEN_01021

9. Acyl-[acyl-carrier-protein]:malonyl-[acyl-carrier-protein] C-acyltransferase (decarboxylating) (rxn05347_c0), EC 2.3.1.179, 2.3.1.180, 2.3.1.41
   Malonyl-acyl-carrierprotein- + Acetyl-ACP → CO2 + Acetoacetyl-ACP + ACP  (cytosol)
   Genes: HJPPFMEN_01025

10. (3R)-3-Hydroxybutanoyl-[acyl-carrier protein]:NADP+ oxidoreductase (rxn05339_c0), EC 1.1.1.100, 2.3.1.85, 2.3.1.86
   NADP + (R)-3-Hydroxybutanoyl-[acyl-carrier protein] ⇌ NADPH + Acetoacetyl-ACP  (cytosol)
   Genes: HJPPFMEN_01024

11. hexanoyl-[acyl-carrier protein]:malonyl-[acyl-carrier-protein] C-acyltransferase (decarboxylating) (rxn05350_c0), EC 2.3.1.179, 2.3.1.180, 2.3.1.41
   H+ + Hexanoyl-ACP + Malonyl-acyl-carrierprotein- → CO2 + 3-oxooctanoyl-acp + ACP  (cytosol)
   Genes: HJPPFMEN_01025

12. (3R)-3-Hydroxyoctanoyl-[acyl-carrier-protein]:NADP+ oxidoreductase (rxn05341_c0), EC 1.1.1.100, 2.3.1.85, 2.3.1.86
   NADP + (R)-3-Hydroxyoctanoyl-[acyl-carrier protein] ⇌ NADPH + H+ + 3-oxooctanoyl-acp  (cytosol)
   Genes: HJPPFMEN_01024

13. FabH (rxn08766_c0), EC 2.3.1.180
   Acetyl-CoA + Malonyl-acyl-carrierprotein- → CoA + CO2 + Acetoacetyl-ACP  (cytosol)
   Genes: HJPPFMEN_01020

14. Decanoyl-[acyl-carrier protein]:malonyl-[acyl-carrier-protein] C-acyltransferase (decarboxylating) (rxn05348_c0), EC 2.3.1.179, 2.3.1.180, 2.3.1.41
   Decanoyl-ACP + Malonyl-acyl-carrierprotein- → CO2 + 3-oxododecanoyl-acp + ACP  (cytosol)
   Genes: HJPPFMEN_01025

15. (3R)-3-Hydroxydodecanoyl-[acyl-carrier-protein]:NADP+ oxidoreductase (rxn05340_c0), EC 1.1.1.100, 2.3.1.85, 2.3.1.86
   NADP + D-3-Hydroxydodecanoyl-[acp] ⇌ NADPH + 3-oxododecanoyl-acp  (cytosol)
   Genes: HJPPFMEN_01024

16. dodecanoyl-[acyl-carrier-protein]:malonyl-[acyl-carrier-protein] C-acyltransferase (decarboxylating) (rxn05345_c0), EC 2.3.1.179, 2.3.1.180, 2.3.1.41
   Dodecanoyl-ACP + Malonyl-acyl-carrierprotein- → CO2 + 3-oxotetradecanoyl-acp + ACP  (cytosol)
   Genes: HJPPFMEN_01025

17. (3R)-3-Hydroxytetradecanoyl-[acyl-carrier-protein]:NADP+ oxidoreductase (rxn05342_c0), EC 1.1.1.100, 2.3.1.85, 2.3.1.86
   NADP + HMA ⇌ NADPH + 3-oxotetradecanoyl-acp  (cytosol)
   Genes: HJPPFMEN_01024

18. Tetradecanoyl-[acyl-carrier protein]:malonyl-[acyl-carrier-protein] C-acyltransferase (decarboxylating) (rxn05344_c0), EC 2.3.1.179, 2.3.1.180, 2.3.1.41
   Myristoyl-ACP + Malonyl-acyl-carrierprotein- → CO2 + 3-oxohexadecanoyl-acp + ACP  (cytosol)
   Genes: HJPPFMEN_01025

19. (3R)-3-Hydroxypalmitoyl-[acyl-carrier-protein]:NADP+ oxidoreductase (rxn05336_c0), EC 1.1.1.100, 2.3.1.85, 2.3.1.86
   NADP + R-3-hydroxypalmitoyl-acyl-carrierprotein- ⇌ NADPH + 3-oxohexadecanoyl-acp  (cytosol)
   Genes: HJPPFMEN_01024

20. (3R)-3-Hydroxybutanoyl-[acyl-carrier-protein] hydro-lyase (rxn05329_c0), EC 4.2.1.58
   (R)-3-Hydroxybutanoyl-[acyl-carrier protein] ⇌ H2O + But-2-enoyl-[acyl-carrier protein]  (cytosol)
   Genes: HJPPFMEN_01027

21. Butyryl-[acyl-carrier protein]:malonyl-CoA C-acyltransferase(decarboxylating, oxoacyl- and enoyl-reducing) (rxn05322_c0), EC 1.3.1.9, 2.3.1.86
   NADH + 2 H+ + But-2-enoyl-[acyl-carrier protein] → NAD + Butyryl-ACP  (cytosol)
   Genes: HJPPFMEN_01022

22. (3R)-3-Hydroxypalmitoyl-[acyl-carrier-protein] hydro-lyase (rxn05335_c0), EC 2.3.1.85, 2.3.1.86, 4.2.1.59
   HMA ⇌ H2O + (2E)-Tetradecenoyl-[acp]  (cytosol)
   Genes: HJPPFMEN_01027

23. Tetradecanoyl-[acyl-carrier protein]:malonyl-CoA C-acyltransferase(decarboxylating, oxoacyl- and enoyl-reducing) (rxn05323_c0), EC 1.3.1.9, 2.3.1.86
   NADH + 2 H+ + (2E)-Tetradecenoyl-[acp] → NAD + Myristoyl-ACP  (cytosol)
   Genes: HJPPFMEN_01022

24. Decanoyl-[acyl-carrier protein]:malonyl-CoA C-acyltransferase(decarboxylating, oxoacyl- and enoyl-reducing) (rxn05327_c0), EC 1.3.1.9, 2.3.1.86
   NADH + 2 H+ + (2E)-Decenoyl-[acp] → NAD + Decanoyl-ACP  (cytosol)
   Genes: HJPPFMEN_01022

25. (3R)-3-Hydroxybutanoyl-[acyl-carrier-protein] hydro-lyase (rxn05330_c0), EC 2.3.1.85, 2.3.1.86, 4.2.1.58
   D-3-Hydroxyhexanoyl-[acp] ⇌ H2O + (2E)-Hexenoyl-[acp]  (cytosol)
   Genes: HJPPFMEN_01027

26. Hexanoyl-[acyl-carrier protein]:malonyl-CoA C-acyltransferase(decarboxylating, oxoacyl- and enoyl-reducing) (rxn05326_c0), EC 1.3.1.9, 2.3.1.86
   NADH + H+ + (2E)-Hexenoyl-[acp] → NAD + Hexanoyl-ACP  (cytosol)
   Genes: HJPPFMEN_01022

27. (3R)-3-Hydroxybutanoyl-[acyl-carrier-protein] hydro-lyase (rxn05331_c0), EC 2.3.1.85, 2.3.1.86, 4.2.1.58
   D-3-Hydroxydodecanoyl-[acp] ⇌ H2O + (2E)-Dodecenoyl-[acp]  (cytosol)
   Genes: HJPPFMEN_01027

28. Dodecanoyl-[acyl-carrier protein]:malonyl-CoA C-acyltransferase(decarboxylating, oxoacyl- and enoyl-reducing) (rxn05324_c0), EC 1.3.1.9, 2.3.1.86
   NADH + 2 H+ + (2E)-Dodecenoyl-[acp] → NAD + Dodecanoyl-ACP  (cytosol)
   Genes: HJPPFMEN_01022

29. Acetyl-CoA:carbon-dioxide ligase (ADP-forming) (rxn00533_c0), EC 6.4.1.2
   ATP + Acetyl-CoA + H2CO3 → ADP + Phosphate + H+ + Malonyl-CoA  (cytosol)
   Genes: HJPPFMEN_00954 or HJPPFMEN_01029 or HJPPFMEN_00954 or HJPPFMEN_00956

30. Hexadecanoyl-[acyl-carrier protein]:malonyl-CoA C-acyltransferase(decarboxylating, oxoacyl- and enoyl-reducing) (rxn05328_c0), EC 1.3.1.9, 2.3.1.86
   NADH + H+ + (2E)-Hexadecenoyl-[acp] → NAD + hexadecanoyl-acp  (cytosol)
   Genes: HJPPFMEN_01022

Genes: HJPPFMEN_01027, HJPPFMEN_01025, HJPPFMEN_01022, HJPPFMEN_01020, HJPPFMEN_01024, HJPPFMEN_01021, HJPPFMEN_01023, HJPPFMEN_00954, HJPPFMEN_01029, HJPPFMEN_00956